AGORA2 Streptococcus mutans TCI 123: N-glycan degradation
Organism: Streptococcus mutans TCI 123
5 reactions and 3 genes.

reaction | equation | compartment | EC | gene rule | PMID
ANANBGANANT: CMP-N-acetylneuraminate:alpha-N-acetylneuraminyl-2,3-beta-D-galactoside alpha-2,8-N-acetylneuraminyltransferase | CMP-N-acetyl-beta-neuraminate(2-) + alpha-N-acetylneuraminosyl-(2->3)-beta-D-galactosyl-(1->4)-beta-D-glucosylceramide(1-) <=> CMP + GD3 + H+ | cytosol | - | K73_RS0102625 | -
ANANGAANT: CMP-N-acetylneuraminate:alpha-N-acetylneuraminyl-2,3-beta-D-galactoside alpha-2,8-N-acetylneuraminyltransferase | alpha-N-Acetylneuraminyl-2,3-beta-D-galactosyl-R + CMP-N-acetyl-beta-neuraminate(2-) <=> alpha-N-Acetylneuraminyl-2,8-alpha-N-acetylneuraminyl-2,3-beta-D- galactosyl-R + CMP + H+ | cytosol | - | K73_RS0102625 | -
ANH: Acylneuraminyl hydrolase | N-acetylneuraminate + GT1b <=> GQ1 + H2O | cytosol | - | K73_RS0104410 | -
ANMNLH: Acylneuraminyl hydrolase | N-acetylneuraminate + D-galactosyl-N-acylsphingosine + H+ <=> N-Acetylneuraminyl-Galactosylceramide + H2O | cytosol | - | K73_RS0104410 | -
DFHL: D-Fuconate hydro-lyase | D-Fuconate <=> 2-Dehydro-3-deoxy-D-fuconate + H2O | cytosol | - | WP_002267636.1 | -